# Vitamin B6 metabolism - Streptomyces sp. TN58
KEGG pathway sttn00750
Organism: Streptomyces sp. TN58 (Prokaryotes > Bacteria > Actinomycetota > Streptomyces)
Derived from the reference map by orthology, which does not show that the pathway is active here.
Class: Metabolism > Metabolism of cofactors and vitamins

Reactions:
  2-Oxo-3-hydroxy-4-phosphobutanoate <=> O-Phospho-4-hydroxy-L-threonine. O-Phospho-4-hydroxy-L-threonine + 2-Oxoglutarate <=> 2-Oxo-3-hydroxy-4-phosphobutanoate + L-Glutamate (R05085, EC 2.6.1.52). Catalysed by phosphoserine aminotransferase: BSL84_14705.
  Pyridoxine phosphate => Pyridoxal phosphate. Pyridoxine phosphate + Oxygen <=> Hydrogen peroxide + Pyridoxal phosphate (R00278, EC 1.4.3.5). Catalysed by pyridoxamine 5'-phosphate oxidase: BSL84_14445, BSL84_14630.
  D-Ribose 5-phosphate + D-Glyceraldehyde 3-phosphate + L-Glutamine => Pyridoxal phosphate. D-Ribose 5-phosphate + D-Glyceraldehyde 3-phosphate + L-Glutamine <=> Pyridoxal phosphate + L-Glutamate + 3 H2O + Orthophosphate (R10089, EC 4.3.3.6). Catalysed by pyridoxal 5'-phosphate synthase pdxS subunit: BSL84_06435; pyridoxal 5'-phosphate synthase pdxT subunit: BSL84_06430.
  O-Phospho-4-hydroxy-L-threonine => 4-Hydroxy-L-threonine. O-Phospho-4-hydroxy-L-threonine + H2O <=> 4-Hydroxy-L-threonine + Orthophosphate (R05086, EC 4.2.3.1). Catalysed by threonine synthase: BSL84_15035, BSL84_21685, BSL84_22890.
  Pyridoxine <=> Pyridoxal. Pyridoxine + NADP+ <=> Pyridoxal + NADPH + H+ (R01708, EC 1.1.1.65). Catalysed by pyridoxine 4-dehydrogenase: BSL84_15575.
  Pyridoxine <=> Pyridoxal. Pyridoxine + Oxygen <=> Pyridoxal + Hydrogen peroxide (R01711, EC 1.4.3.5). Catalysed by pyridoxamine 5'-phosphate oxidase: BSL84_14445, BSL84_14630.
  Pyridoxamine phosphate => Pyridoxal phosphate. Pyridoxamine phosphate + H2O + Oxygen <=> Pyridoxal phosphate + Ammonia + Hydrogen peroxide (R00277, EC 1.4.3.5). Catalysed by pyridoxamine 5'-phosphate oxidase: BSL84_14445, BSL84_14630.
  Pyridoxamine <=> Pyridoxal. Pyridoxamine + H2O + Oxygen <=> Pyridoxal + Ammonia + Hydrogen peroxide (R01710, EC 1.4.3.5). Catalysed by pyridoxamine 5'-phosphate oxidase: BSL84_14445, BSL84_14630.

Modules complete in this genome:
  Pyridoxal phosphate biosynthesis, R5P + glyceraldehyde-3P + glutamine => pyridoxal-P (M00916)
